Cardiolipin Biosynthesis CL(8:0/17:0/18:2(9Z,11Z)/20:0) (SMP0302045)

Organism: Mus musculus
Category: Metabolite Pathway / Metabolic

Description
Cardiolipin (CL) is an important component of the inner mitochondrial membrane where it constitutes about 20% of the total lipid composition. It is essential for the optimal function of numerous enzymes that are involved in mitochondrial energy metabolism (Wikipedia). Cardiolipin biosynthesis occurs mainly in the mitochondria, but there also exists an alternative synthesis route for CDP-diacylglycerol that takes place in the endoplasmic reticulum. This second route may supplement this pathway. All membrane-localized enzymes are coloured dark green in the image. First, dihydroxyacetone phosphate (or glycerone phosphate) from glycolysis is used by the cytosolic enzyme glycerol-3-phosphate dehydrogenase [NAD(+)] to synthesize sn-glycerol 3-phosphate. Second, the mitochondrial outer membrane enzyme glycerol-3-phosphate acyltransferase esterifies an acyl-group to the sn-1 position of sn-glycerol 3-phosphate to form 1-acyl-sn-glycerol 3-phosphate (lysophosphatidic acid or LPA). Third, the enzyme 1-acyl-sn-glycerol-3-phosphate acyltransferase converts LPA into phosphatidic acid (PA or 1,2-diacyl-sn-glycerol 3-phosphate) by esterifying an acyl-group to the sn-2 position of the glycerol backbone. PA is then transferred to the inner mitochondrial membrane to continue cardiolipin synthesis. Fourth, magnesium-dependent phosphatidate cytidylyltransferase catalyzes the conversion of PA into CDP-diacylglycerol. Fifth, CDP-diacylglycerol--glycerol-3-phosphate 3-phosphatidyltransferase synthesizes phosphatidylglycerophosphate (PGP). Sixth, phosphatidylglycerophosphatase and protein-tyrosine phosphatase dephosphorylates PGP to form phosphatidylglycerol (PG). Last, cardiolipin synthase catalyzes the synthesis of cardiolipin by transferring a phosphatidyl group from a second CDP-diacylglycerol to PG. It requires a divalent metal cation cofactor.

References
PMID 3027100, PMID 3755721, PMID 3015943, PMID 1721057, PMID 16682971, PMID 16141072